bin_101 (hariszaf/microbetag): Terpenoid backbone biosynthesis
Organism: an organism or community that the file does not name
3 reactions and 2 genes.
The model file names no subsystems; reactions are grouped by the subsystem or pathway that their identifiers have in BiGG, VMH, KEGG or MetaCyc, so a group may be only a fragment of its pathway.

1. Geranylgeranyltranstransferase, EC 2.5.1.81
   Geranylgeranyl diphosphate + Isopentenyl diphosphate → All trans Pentaprenyl diphosphate + Diphosphate  (cytosol)
   Genes: bin_101_peg_1719
   Rhea 25694, 25695; KEGG R07475; MetaNetX MNXR100137

2. Trans pentaprenyltranstransferase, EC 2.5.1.-
   Isopentenyl diphosphate + All trans Pentaprenyl diphosphate → All trans Hexaprenyl diphosphate + Diphosphate  (cytosol)
   Rhea 22632, 22633; KEGG R05613; MetaNetX MNXR103150

3. MECDPDH4E
   2-C-methyl-D-erythritol 2,4-cyclodiphosphate + Reduced ferredoxin + H+ ⇌ Oxidized ferredoxin + 1-hydroxy-2-methyl-2-(E)-butenyl 4-diphosphate + H2O  (cytosol)
   Genes: bin_101_peg_1715